Reactions with no subsystem in Komagataella phaffii GS115 (part 109 of 117)
Subsystem of modelPP_COL (edkerk/pcSecYeastSpecies), a genome-scale metabolic model of Komagataella phaffii GS115. It holds 18080 reactions and 849 genes.

reaction | equation | compartment | EC | gene rule | PMID
r_PAS_chr2-2_0229_subunit_degradation | 205 H2O + 205 ATP + PAS_chr2-2_0229_subunit -> 205 H+ + 205 Phosphate + 3 L-Glutamine + 16 L-Glutamate + 205 ADP + 3 L-Methionine + 17 L-Serine + 6 L-Alanine + 9 L-Aspartate + 9 Glycine + 6 L-Asparagine + 2 L-Arginine + 8 L-Phenylalanine + 19 L-Lysine + 3 L-Tyrosine + 10 L-Threonine + 14 L-Leucine + 2 L-Histidine + 20 L-Valine + 6 L-Proline + 6 L-Isoleucine | cytoplasm | - | - | -
PAS_chr2-2_0247 folding into c | PAS_chr2-2_0247_peptide -> PAS_chr2-2_0247_folding | cytoplasm | - | - | -
PAS_chr2-2_0247 Misfolding | PAS_chr2-2_0247_folding -> PAS_chr2-2_0247_misfolding | cytoplasm | - | - | -
PAS_chr2-2_0247 Misfolding | PAS_chr2-2_0247_misfolding -> PAS_chr2-2_0247_subunit | cytoplasm | - | - | -
r_PAS_chr2-2_0247_subunit_degradation | 287 H2O + 287 ATP + PAS_chr2-2_0247_subunit -> 287 H+ + 287 Phosphate + 8 L-Glutamine + 13 L-Glutamate + 287 ADP + 7 L-Methionine + 17 L-Serine + 3 L-Alanine + 21 L-Aspartate + 12 Glycine + 5 L-Asparagine + 12 L-Arginine + 3 L-Tryptophan + 13 L-Phenylalanine + 13 L-Lysine + 14 L-Tyrosine + 14 L-Threonine + 6 L-Cysteine + 20 L-Leucine + 5 L-Histidine + 6 L-Valine + 13 L-Proline + 17 L-Isoleucine | cytoplasm | - | - | -
PAS_chr2-2_0257 folding into c | PAS_chr2-2_0257_peptide -> PAS_chr2-2_0257_folding | cytoplasm | - | - | -
PAS_chr2-2_0257 Misfolding | PAS_chr2-2_0257_folding -> PAS_chr2-2_0257_misfolding | cytoplasm | - | - | -
PAS_chr2-2_0257 Misfolding | PAS_chr2-2_0257_misfolding -> PAS_chr2-2_0257_subunit | cytoplasm | - | - | -
r_PAS_chr2-2_0257_subunit_degradation | 153 H2O + 153 ATP + PAS_chr2-2_0257_subunit -> 153 H+ + 153 Phosphate + 10 L-Glutamine + 5 L-Glutamate + 153 ADP + 5 L-Methionine + 7 L-Serine + 6 L-Alanine + 7 L-Aspartate + 4 Glycine + 5 L-Asparagine + 8 L-Arginine + L-Tryptophan + L-Phenylalanine + 13 L-Lysine + 2 L-Tyrosine + 11 L-Threonine + 6 L-Leucine + 2 L-Histidine + 9 L-Valine + 5 L-Proline + 12 L-Isoleucine | cytoplasm | - | - | -
PAS_chr2-2_0326 folding into c | PAS_chr2-2_0326_peptide -> PAS_chr2-2_0326_folding | cytoplasm | - | - | -
PAS_chr2-2_0326 Misfolding | PAS_chr2-2_0326_folding -> PAS_chr2-2_0326_misfolding | cytoplasm | - | - | -
PAS_chr2-2_0326 Misfolding | PAS_chr2-2_0326_misfolding -> PAS_chr2-2_0326_subunit | cytoplasm | - | - | -
r_PAS_chr2-2_0326_subunit_degradation | 140 H2O + 140 ATP + PAS_chr2-2_0326_subunit -> 140 H+ + 140 Phosphate + 7 L-Glutamine + 4 L-Glutamate + 140 ADP + 5 L-Methionine + 9 L-Serine + 13 L-Alanine + 5 L-Aspartate + 5 Glycine + L-Asparagine + 6 L-Arginine + L-Tryptophan + 17 L-Lysine + 4 L-Tyrosine + 3 L-Threonine + 7 L-Leucine + 2 L-Histidine + 10 L-Valine + 4 L-Proline + 6 L-Isoleucine | cytoplasm | - | - | -
PAS_chr2-2_0341 folding into c | PAS_chr2-2_0341_peptide -> PAS_chr2-2_0341_folding | cytoplasm | - | - | -
PAS_chr2-2_0341 Misfolding | PAS_chr2-2_0341_folding -> PAS_chr2-2_0341_misfolding | cytoplasm | - | - | -
PAS_chr2-2_0341 Misfolding | PAS_chr2-2_0341_misfolding -> PAS_chr2-2_0341_subunit | cytoplasm | - | - | -
r_PAS_chr2-2_0341_subunit_degradation | 404 H2O + 404 ATP + PAS_chr2-2_0341_subunit -> 404 H+ + 404 Phosphate + 18 L-Glutamine + 20 L-Glutamate + 404 ADP + 14 L-Methionine + 24 L-Serine + 15 L-Alanine + 18 L-Aspartate + 25 Glycine + 16 L-Asparagine + 15 L-Arginine + 3 L-Tryptophan + 6 L-Phenylalanine + 17 L-Lysine + 8 L-Tyrosine + 15 L-Threonine + L-Cysteine + 34 L-Leucine + 9 L-Histidine + 27 L-Valine + 9 L-Proline + 18 L-Isoleucine | cytoplasm | - | - | -
PAS_chr2-2_0412 folding into c | PAS_chr2-2_0412_peptide -> PAS_chr2-2_0412_folding | cytoplasm | - | - | -
PAS_chr2-2_0412 Misfolding | PAS_chr2-2_0412_folding -> PAS_chr2-2_0412_misfolding | cytoplasm | - | - | -
PAS_chr2-2_0412 Misfolding | PAS_chr2-2_0412_misfolding -> PAS_chr2-2_0412_subunit | cytoplasm | - | - | -
r_PAS_chr2-2_0412_subunit_degradation | 258 H2O + 258 ATP + PAS_chr2-2_0412_subunit -> 258 H+ + 258 Phosphate + 10 L-Glutamine + 20 L-Glutamate + 258 ADP + 7 L-Methionine + 11 L-Serine + 16 L-Alanine + 7 L-Aspartate + 5 Glycine + 10 L-Asparagine + 22 L-Arginine + L-Tryptophan + 9 L-Phenylalanine + 26 L-Lysine + 4 L-Tyrosine + 9 L-Threonine + 4 L-Cysteine + 15 L-Leucine + 3 L-Histidine + 10 L-Valine + 4 L-Proline + 7 L-Isoleucine | cytoplasm | - | - | -
PAS_chr2-2_0476 folding into c | PAS_chr2-2_0476_peptide -> PAS_chr2-2_0476_folding | cytoplasm | - | - | -
PAS_chr2-2_0476 Misfolding | PAS_chr2-2_0476_folding -> PAS_chr2-2_0476_misfolding | cytoplasm | - | - | -
PAS_chr2-2_0476 Misfolding | PAS_chr2-2_0476_misfolding -> PAS_chr2-2_0476_subunit | cytoplasm | - | - | -
r_PAS_chr2-2_0476_subunit_degradation | 534 H2O + 534 ATP + PAS_chr2-2_0476_subunit -> 534 H+ + 534 Phosphate + 7 L-Glutamine + 60 L-Glutamate + 534 ADP + 4 L-Methionine + 29 L-Serine + 18 L-Alanine + 48 L-Aspartate + 29 Glycine + 11 L-Asparagine + 7 L-Arginine + L-Tryptophan + 11 L-Phenylalanine + 52 L-Lysine + 10 L-Tyrosine + 20 L-Threonine + L-Cysteine + 27 L-Leucine + 2 L-Histidine + 25 L-Valine + 25 L-Proline + 25 L-Isoleucine | cytoplasm | - | - | -
PAS_chr3_0038 folding into c | PAS_chr3_0038_peptide -> PAS_chr3_0038_folding | cytoplasm | - | - | -
PAS_chr3_0038 Misfolding | PAS_chr3_0038_folding -> PAS_chr3_0038_misfolding | cytoplasm | - | - | -
PAS_chr3_0038 Misfolding | PAS_chr3_0038_misfolding -> PAS_chr3_0038_subunit | cytoplasm | - | - | -
r_PAS_chr3_0038_subunit_degradation | 390 H2O + 390 ATP + PAS_chr3_0038_subunit -> 390 H+ + 390 Phosphate + 19 L-Glutamine + 36 L-Glutamate + 390 ADP + 6 L-Methionine + 20 L-Serine + 12 L-Alanine + 12 L-Aspartate + 11 Glycine + 14 L-Asparagine + 20 L-Arginine + L-Tryptophan + 10 L-Phenylalanine + 28 L-Lysine + 5 L-Tyrosine + 10 L-Threonine + L-Cysteine + 31 L-Leucine + 5 L-Histidine + 26 L-Valine + 14 L-Proline + 20 L-Isoleucine | cytoplasm | - | - | -
PAS_chr3_0054 folding into c | PAS_chr3_0054_peptide -> PAS_chr3_0054_folding | cytoplasm | - | - | -
PAS_chr3_0054 Misfolding | PAS_chr3_0054_folding -> PAS_chr3_0054_misfolding | cytoplasm | - | - | -
PAS_chr3_0054 Misfolding | PAS_chr3_0054_misfolding -> PAS_chr3_0054_subunit | cytoplasm | - | - | -
r_PAS_chr3_0054_subunit_degradation | 235 H2O + 235 ATP + PAS_chr3_0054_subunit -> 235 H+ + 235 Phosphate + 7 L-Glutamine + 13 L-Glutamate + 235 ADP + 5 L-Methionine + 11 L-Serine + 9 L-Alanine + 7 L-Aspartate + 6 Glycine + 4 L-Asparagine + 18 L-Arginine + 2 L-Tryptophan + 8 L-Phenylalanine + 16 L-Lysine + 11 L-Tyrosine + 13 L-Threonine + 12 L-Leucine + 5 L-Histidine + 15 L-Valine + 10 L-Proline + 10 L-Isoleucine | cytoplasm | - | - | -
PAS_chr3_0091 folding into c | PAS_chr3_0091_peptide -> PAS_chr3_0091_folding | cytoplasm | - | - | -
PAS_chr3_0091 Misfolding | PAS_chr3_0091_folding -> PAS_chr3_0091_misfolding | cytoplasm | - | - | -
PAS_chr3_0091 Misfolding | PAS_chr3_0091_misfolding -> PAS_chr3_0091_subunit | cytoplasm | - | - | -
r_PAS_chr3_0091_subunit_degradation | 265 H2O + 265 ATP + PAS_chr3_0091_subunit -> 265 H+ + 265 Phosphate + 9 L-Glutamine + 15 L-Glutamate + 265 ADP + 4 L-Methionine + 10 L-Serine + 28 L-Alanine + 5 L-Aspartate + 10 Glycine + 9 L-Asparagine + 29 L-Arginine + 2 L-Tryptophan + 3 L-Phenylalanine + 24 L-Lysine + 5 L-Tyrosine + 9 L-Threonine + 15 L-Leucine + 7 L-Histidine + 7 L-Valine + 4 L-Proline + 10 L-Isoleucine | cytoplasm | - | - | -
PAS_chr3_0117 folding into c | PAS_chr3_0117_peptide -> PAS_chr3_0117_folding | cytoplasm | - | - | -
PAS_chr3_0117 Misfolding | PAS_chr3_0117_folding -> PAS_chr3_0117_misfolding | cytoplasm | - | - | -
PAS_chr3_0117 Misfolding | PAS_chr3_0117_misfolding -> PAS_chr3_0117_subunit | cytoplasm | - | - | -
r_PAS_chr3_0117_subunit_degradation | 1664 H2O + 1664 ATP + PAS_chr3_0117_subunit -> 1664 H+ + 1664 Phosphate + 58 L-Glutamine + 103 L-Glutamate + 1664 ADP + 8 L-Methionine + 115 L-Serine + 58 L-Alanine + 93 L-Aspartate + 36 Glycine + 65 L-Asparagine + 60 L-Arginine + 7 L-Tryptophan + 73 L-Phenylalanine + 77 L-Lysine + 52 L-Tyrosine + 75 L-Threonine + 15 L-Cysteine + 140 L-Leucine + 22 L-Histidine + 69 L-Valine + 65 L-Proline + 90 L-Isoleucine | cytoplasm | - | - | -
PAS_chr3_0194 folding into c | PAS_chr3_0194_peptide -> PAS_chr3_0194_folding | cytoplasm | - | - | -
PAS_chr3_0194 Misfolding | PAS_chr3_0194_folding -> PAS_chr3_0194_misfolding | cytoplasm | - | - | -
PAS_chr3_0194 Misfolding | PAS_chr3_0194_misfolding -> PAS_chr3_0194_subunit | cytoplasm | - | - | -
r_PAS_chr3_0194_subunit_degradation | 137 H2O + 137 ATP + PAS_chr3_0194_subunit -> 137 H+ + 137 Phosphate + 11 L-Glutamine + 2 L-Glutamate + 137 ADP + 2 L-Methionine + 2 L-Serine + 8 L-Alanine + 2 L-Aspartate + 9 Glycine + L-Asparagine + 7 L-Arginine + 5 L-Phenylalanine + 22 L-Lysine + 3 L-Tyrosine + 8 L-Threonine + 5 L-Cysteine + 7 L-Leucine + 4 L-Histidine + 7 L-Valine + L-Proline + L-Isoleucine | cytoplasm | - | - | -
PAS_chr3_0202 folding into c | PAS_chr3_0202_peptide -> PAS_chr3_0202_folding | cytoplasm | - | - | -
PAS_chr3_0202 Misfolding | PAS_chr3_0202_folding -> PAS_chr3_0202_misfolding | cytoplasm | - | - | -
PAS_chr3_0202 Misfolding | PAS_chr3_0202_misfolding -> PAS_chr3_0202_subunit | cytoplasm | - | - | -
r_PAS_chr3_0202_subunit_degradation | 633 H2O + 633 ATP + PAS_chr3_0202_subunit -> 633 H+ + 633 Phosphate + 24 L-Glutamine + 30 L-Glutamate + 633 ADP + 15 L-Methionine + 31 L-Serine + 30 L-Alanine + 26 L-Aspartate + 30 Glycine + 28 L-Asparagine + 19 L-Arginine + 8 L-Tryptophan + 23 L-Phenylalanine + 44 L-Lysine + 16 L-Tyrosine + 24 L-Threonine + 5 L-Cysteine + 49 L-Leucine + 10 L-Histidine + 23 L-Valine + 27 L-Proline + 26 L-Isoleucine | cytoplasm | - | - | -
PAS_chr3_0223 folding into c | PAS_chr3_0223_peptide -> PAS_chr3_0223_folding | cytoplasm | - | - | -
PAS_chr3_0223 Misfolding | PAS_chr3_0223_folding -> PAS_chr3_0223_misfolding | cytoplasm | - | - | -
PAS_chr3_0223 Misfolding | PAS_chr3_0223_misfolding -> PAS_chr3_0223_subunit | cytoplasm | - | - | -
r_PAS_chr3_0223_subunit_degradation | 611 H2O + 611 ATP + PAS_chr3_0223_subunit -> 611 H+ + 611 Phosphate + 14 L-Glutamine + 34 L-Glutamate + 611 ADP + 7 L-Methionine + 37 L-Serine + 32 L-Alanine + 30 L-Aspartate + 13 Glycine + 24 L-Asparagine + 30 L-Arginine + L-Tryptophan + 16 L-Phenylalanine + 29 L-Lysine + 22 L-Tyrosine + 27 L-Threonine + 2 L-Cysteine + 63 L-Leucine + 12 L-Histidine + 27 L-Valine + 15 L-Proline + 36 L-Isoleucine | cytoplasm | - | - | -
PAS_chr3_0290_Post_translation_PSTA_sec_RAC_complex | PAS_chr3_0290_peptide -> PAS_chr3_0290_translocate_1 | cytoplasm | - | - | -
PAS_chr3_0290_Post_translation_PSTA_sec_Ssa1_Ydj1_Snl1_complex | H2O + ATP + PAS_chr3_0290_translocate_1 -> H+ + Phosphate + ADP + PAS_chr3_0290_translocate_2 | cytoplasm | - | - | -
PAS_chr3_0290_Post_translation_PSTA_sec_SEC61SEC63C_complex | PAS_chr3_0290_translocate_2 -> PAS_chr3_0290_translocate_3 | cytoplasm | - | - | -
PAS_chr3_0290_OG_EROG_Pmt2p_Pmt5p_Pmt1p_Pmt6p_Pmt4p_complex ER O-glycosylation | 3 Dolichyl phosphate D-mannose + PAS_chr3_0290 -> 3 Dolichyl phosphate + PAS_chr3_0290_OG_M1 | endoplasmic reticulum | - | - | -
PAS_chr3_0290_OG_M1_ERNG_NG_OSTC_complex ER N-glycosylation | (Glc)3(GlcNAc)2(Man)9(PP-Dol)1 + PAS_chr3_0290_OG_M1 -> Dolichyl phosphate + PAS_chr3_0290_OG_M1_G3M9 | endoplasmic reticulum | - | - | -
PAS_chr3_0290_OG_M1_ERNG_FLI_NG_Cwh41p_complex ER Glycan trimming I | H2O + PAS_chr3_0290_OG_M1_G3M9 -> D-Glucose + PAS_chr3_0290_OG_M1_G2M9 | endoplasmic reticulum | - | - | -
PAS_chr3_0290_OG_M1_ERNG_FLII_NG_Rot2p_complex ER Glycan trimming II | H2O + PAS_chr3_0290_OG_M1_G2M9 -> D-Glucose + PAS_chr3_0290_OG_M1_G1M9 | endoplasmic reticulum | - | - | -
PAS_chr3_0290_OG_M1_ERNG_FLIII_NG_Rot2p_complex ER Glycan trimming III | H2O + PAS_chr3_0290_OG_M1_G1M9 -> D-Glucose + PAS_chr3_0290_OG_M1_M9 | endoplasmic reticulum | - | - | -
PAS_chr3_0290_OG_M1_ERNG_FLIV_NG_Mns1p_complex ER demanosylation I | H2O + PAS_chr3_0290_OG_M1_M9 -> D-Mannose + PAS_chr3_0290_OG_M1_M8 | endoplasmic reticulum | - | - | -
PAS_chr3_0290_OG_M1_M8_COPII_TransM_ERGL1B_sec_Sec12p_Sar1p_Sec23p_Sec24p_Bet1p_Bos1p_complex Pre budding complex forming for soluble proteins | H2O + GTP + PAS_chr3_0290_OG_M1_M8 -> Phosphate + H+ + GDP + PAS_chr3_0290_OG_M1_M8_COP_coated | endoplasmic reticulum | - | - | -
PAS_chr3_0290_OG_M1_M8_COPII_TransM_ERGL1B_sec_Sec12p_Sar1p_Shl23p_Lst1p_Bet1p_Bos1p_complex Pre budding complex forming for soluble proteins | H2O + GTP + PAS_chr3_0290_OG_M1_M8 -> Phosphate + H+ + GDP + PAS_chr3_0290_OG_M1_M8_COP_coated | endoplasmic reticulum | - | - | -
PAS chr3 0290 OG M1 M9 ERAD misfold sec Kar2p complex | 7 ATP + 7 H2O + PAS_chr3_0290_OG_M1_M9 -> 7 ADP + 7 Phosphate + 7 H+ + PAS_chr3_0290_OG_M1_M9_misf | endoplasmic reticulum | - | - | -
PAS chr3 0290 OG M1 M9 ERAD2B | PAS_chr3_0290_OG_M1_M9_misf -> PAS_chr3_0290_OG_M1_M9_misf_G1 | endoplasmic reticulum | - | - | -
PAS_chr3_0290_OG_M1_M9_ER demanosylation_s_ERAD3A_sec_Mns1p_complex | H2O + PAS_chr3_0290_OG_M1_M9_misf_G1 -> D-Mannose + PAS_chr3_0290_OG_M1_M9_misf_G2 | endoplasmic reticulum | - | - | -
PAS_chr3_0290_OG_M1_M9_ERNG_FL_NG_Htm1p_Pdi1P complex ER demanosylation | H2O + PAS_chr3_0290_OG_M1_M9_misf_G2 -> D-Mannose + PAS_chr3_0290_OG_M1_M9_misf_G3 | endoplasmic reticulum | - | - | -
PAS chr3 0290 OG M1 M9 GPImisfoldII | PAS_chr3_0290_OG_M1_M9_misf_G3 -> PAS_chr3_0290_OG_M1_M9_misf_G4 | endoplasmic reticulum | - | - | -
PAS_chr3_0290_OG_M1_M9_Survaliancecplx formation of misfoled protein_Yos9p_Hrd3p_Hrd1p_Usa1p_Der1p | PAS_chr3_0290_OG_M1_M9_misf_G4 -> PAS_chr3_0290_OG_M1_M9_misf_G5 | endoplasmic reticulum | - | - | -
PAS chr3 0290 OG M1 M9 cycle accumulation | PAS_chr3_0290_OG_M1_M9_misf -> PAS_chr3_0290_OG_M1_M9_misf2 | endoplasmic reticulum | - | - | -
PAS chr3 0290 OG M1 M9 cycle accumulation sec acc kar2p complex | 70 ATP + 70 H2O + PAS_chr3_0290_OG_M1_M9_misf2 -> 70 ADP + 70 Phosphate + 70 H+ + PAS_chr3_0290_OG_M1_M9_misfolding_acc | endoplasmic reticulum | - | - | -
PAS_chr3_0335 folding into c | PAS_chr3_0335_peptide -> PAS_chr3_0335_folding | cytoplasm | - | - | -
PAS_chr3_0335 Misfolding | PAS_chr3_0335_folding -> PAS_chr3_0335_misfolding | cytoplasm | - | - | -
PAS_chr3_0335 Misfolding | PAS_chr3_0335_misfolding -> PAS_chr3_0335_subunit | cytoplasm | - | - | -
r_PAS_chr3_0335_subunit_degradation | 119 H2O + 119 ATP + PAS_chr3_0335_subunit -> 119 H+ + 119 Phosphate + 4 L-Glutamine + 3 L-Glutamate + 119 ADP + 3 L-Methionine + 6 L-Serine + 13 L-Alanine + L-Aspartate + 8 Glycine + 8 L-Arginine + L-Tryptophan + L-Phenylalanine + 14 L-Lysine + 4 L-Tyrosine + 9 L-Threonine + 5 L-Cysteine + 3 L-Leucine + L-Histidine + 6 L-Valine + 3 L-Isoleucine | cytoplasm | - | - | -
PAS_chr3_0432 folding into c | PAS_chr3_0432_peptide -> PAS_chr3_0432_folding | cytoplasm | - | - | -
PAS_chr3_0432 Misfolding | PAS_chr3_0432_folding -> PAS_chr3_0432_misfolding | cytoplasm | - | - | -
PAS_chr3_0432 Misfolding | PAS_chr3_0432_misfolding -> PAS_chr3_0432_subunit | cytoplasm | - | - | -
r_PAS_chr3_0432_subunit_degradation | 1886 H2O + 1886 ATP + PAS_chr3_0432_subunit -> 1886 H+ + 1886 Phosphate + 73 L-Glutamine + 113 L-Glutamate + 1886 ADP + 22 L-Methionine + 105 L-Serine + 73 L-Alanine + 77 L-Aspartate + 83 Glycine + 74 L-Asparagine + 70 L-Arginine + 13 L-Tryptophan + 73 L-Phenylalanine + 110 L-Lysine + 52 L-Tyrosine + 78 L-Threonine + 7 L-Cysteine + 127 L-Leucine + 31 L-Histidine + 103 L-Valine + 74 L-Proline + 94 L-Isoleucine | cytoplasm | - | - | -
PAS_chr3_0450 folding into c | PAS_chr3_0450_peptide -> PAS_chr3_0450_folding | cytoplasm | - | - | -
PAS_chr3_0450 Misfolding | PAS_chr3_0450_folding -> PAS_chr3_0450_misfolding | cytoplasm | - | - | -
PAS_chr3_0450 Misfolding | PAS_chr3_0450_misfolding -> PAS_chr3_0450_subunit | cytoplasm | - | - | -
r_PAS_chr3_0450_subunit_degradation | 328 H2O + 328 ATP + PAS_chr3_0450_subunit -> 328 H+ + 328 Phosphate + 12 L-Glutamine + 20 L-Glutamate + 328 ADP + 3 L-Methionine + 16 L-Serine + 25 L-Alanine + 14 L-Aspartate + 16 Glycine + 11 L-Asparagine + 13 L-Arginine + L-Tryptophan + 6 L-Phenylalanine + 20 L-Lysine + 8 L-Tyrosine + 14 L-Threonine + L-Cysteine + 22 L-Leucine + 3 L-Histidine + 24 L-Valine + 8 L-Proline + 17 L-Isoleucine | cytoplasm | - | - | -
PAS_chr3_0457 folding into c | PAS_chr3_0457_peptide -> PAS_chr3_0457_folding | cytoplasm | - | - | -
PAS_chr3_0457 Misfolding | PAS_chr3_0457_folding -> PAS_chr3_0457_misfolding | cytoplasm | - | - | -
PAS_chr3_0457 Misfolding | PAS_chr3_0457_misfolding -> PAS_chr3_0457_subunit | cytoplasm | - | - | -
r_PAS_chr3_0457_subunit_degradation | 521 H2O + 521 ATP + PAS_chr3_0457_subunit -> 521 H+ + 521 Phosphate + 14 L-Glutamine + 29 L-Glutamate + 521 ADP + 5 L-Methionine + 25 L-Serine + 29 L-Alanine + 31 L-Aspartate + 22 Glycine + 22 L-Asparagine + 10 L-Arginine + 3 L-Tryptophan + 14 L-Phenylalanine + 38 L-Lysine + 22 L-Tyrosine + 18 L-Threonine + 4 L-Cysteine + 53 L-Leucine + 7 L-Histidine + 18 L-Valine + 11 L-Proline + 27 L-Isoleucine | cytoplasm | - | - | -
PAS_chr3_0549 folding into c | PAS_chr3_0549_peptide -> PAS_chr3_0549_folding | cytoplasm | - | - | -
PAS_chr3_0549 Misfolding | PAS_chr3_0549_folding -> PAS_chr3_0549_misfolding | cytoplasm | - | - | -
PAS_chr3_0549 Misfolding | PAS_chr3_0549_misfolding -> PAS_chr3_0549_subunit | cytoplasm | - | - | -
r_PAS_chr3_0549_subunit_degradation | 430 H2O + 430 ATP + PAS_chr3_0549_subunit -> 430 H+ + 430 Phosphate + 7 L-Glutamine + 24 L-Glutamate + 430 ADP + 10 L-Methionine + 19 L-Serine + 15 L-Alanine + 25 L-Aspartate + 13 Glycine + 12 L-Asparagine + 19 L-Arginine + 4 L-Tryptophan + 16 L-Phenylalanine + 29 L-Lysine + 23 L-Tyrosine + 13 L-Threonine + 2 L-Cysteine + 34 L-Leucine + 10 L-Histidine + 25 L-Valine + 15 L-Proline + 17 L-Isoleucine | cytoplasm | - | - | -
PAS_chr3_0596 folding into c | PAS_chr3_0596_peptide -> PAS_chr3_0596_folding | cytoplasm | - | - | -
PAS_chr3_0596 Misfolding | PAS_chr3_0596_folding -> PAS_chr3_0596_misfolding | cytoplasm | - | - | -
PAS_chr3_0596 Misfolding | PAS_chr3_0596_misfolding -> PAS_chr3_0596_subunit | cytoplasm | - | - | -
r_PAS_chr3_0596_subunit_degradation | 113 H2O + 113 ATP + PAS_chr3_0596_subunit -> 113 H+ + 113 Phosphate + 3 L-Glutamine + 6 L-Glutamate + 113 ADP + 2 L-Methionine + 7 L-Serine + 9 L-Alanine + 6 L-Aspartate + 6 Glycine + 8 L-Asparagine + 8 L-Arginine + L-Tryptophan + L-Phenylalanine + 4 L-Lysine + 3 L-Tyrosine + 3 L-Threonine + L-Cysteine + 7 L-Leucine + L-Histidine + 6 L-Valine + L-Proline + 5 L-Isoleucine | cytoplasm | - | - | -
PAS_chr3_0672 folding into c | PAS_chr3_0672_peptide -> PAS_chr3_0672_folding | cytoplasm | - | - | -
PAS_chr3_0672 Misfolding | PAS_chr3_0672_folding -> PAS_chr3_0672_misfolding | cytoplasm | - | - | -
PAS_chr3_0672 Misfolding | PAS_chr3_0672_misfolding -> PAS_chr3_0672_subunit | cytoplasm | - | - | -
r_PAS_chr3_0672_subunit_degradation | 1077 H2O + 1077 ATP + PAS_chr3_0672_subunit -> 1077 H+ + 1077 Phosphate + 32 L-Glutamine + 64 L-Glutamate + 1077 ADP + 20 L-Methionine + 60 L-Serine + 46 L-Alanine + 50 L-Aspartate + 40 Glycine + 40 L-Asparagine + 45 L-Arginine + 5 L-Tryptophan + 27 L-Phenylalanine + 68 L-Lysine + 20 L-Tyrosine + 45 L-Threonine + 7 L-Cysteine + 90 L-Leucine + 11 L-Histidine + 61 L-Valine + 41 L-Proline + 58 L-Isoleucine | cytoplasm | - | - | -
PAS_chr3_0699 folding into c | PAS_chr3_0699_peptide -> PAS_chr3_0699_folding | cytoplasm | - | - | -
PAS_chr3_0699 Misfolding | PAS_chr3_0699_folding -> PAS_chr3_0699_misfolding | cytoplasm | - | - | -
PAS_chr3_0699 Misfolding | PAS_chr3_0699_misfolding -> PAS_chr3_0699_subunit | cytoplasm | - | - | -
r_PAS_chr3_0699_subunit_degradation | 334 H2O + 334 ATP + PAS_chr3_0699_subunit -> 334 H+ + 334 Phosphate + 11 L-Glutamine + 23 L-Glutamate + 334 ADP + 3 L-Methionine + 17 L-Serine + 20 L-Alanine + 21 L-Aspartate + 24 Glycine + 11 L-Asparagine + 13 L-Arginine + 2 L-Tryptophan + 8 L-Phenylalanine + 15 L-Lysine + 11 L-Tyrosine + 7 L-Threonine + 3 L-Cysteine + 14 L-Leucine + 5 L-Histidine + 21 L-Valine + 8 L-Proline + 21 L-Isoleucine | cytoplasm | - | - | -
PAS_chr3_0710 folding into c | PAS_chr3_0710_peptide -> PAS_chr3_0710_folding | cytoplasm | - | - | -
PAS_chr3_0710 Misfolding | PAS_chr3_0710_folding -> PAS_chr3_0710_misfolding | cytoplasm | - | - | -
PAS_chr3_0710 Misfolding | PAS_chr3_0710_misfolding -> PAS_chr3_0710_subunit | cytoplasm | - | - | -
r_PAS_chr3_0710_subunit_degradation | 191 H2O + 191 ATP + PAS_chr3_0710_subunit -> 191 H+ + 191 Phosphate + 3 L-Glutamine + 4 L-Glutamate + 191 ADP + 3 L-Methionine + 13 L-Serine + 11 L-Alanine + 12 L-Aspartate + 7 Glycine + 5 L-Asparagine + 3 L-Arginine + 3 L-Tryptophan + 5 L-Phenylalanine + 12 L-Lysine + 7 L-Tyrosine + 8 L-Threonine + 3 L-Cysteine + 12 L-Leucine + 4 L-Histidine + 5 L-Valine + 15 L-Proline + 13 L-Isoleucine | cytoplasm | - | - | -
PAS_chr3_0748 folding into c | PAS_chr3_0748_peptide -> PAS_chr3_0748_folding | cytoplasm | - | - | -
PAS_chr3_0748 Misfolding | PAS_chr3_0748_folding -> PAS_chr3_0748_misfolding | cytoplasm | - | - | -
PAS_chr3_0748 Misfolding | PAS_chr3_0748_misfolding -> PAS_chr3_0748_subunit | cytoplasm | - | - | -
r_PAS_chr3_0748_subunit_degradation | 280 H2O + 280 ATP + PAS_chr3_0748_subunit -> 280 H+ + 280 Phosphate + 6 L-Glutamine + 10 L-Glutamate + 280 ADP + 5 L-Methionine + 15 L-Serine + 21 L-Alanine + 12 L-Aspartate + 22 Glycine + 11 L-Asparagine + 6 L-Arginine + 2 L-Tryptophan + 6 L-Phenylalanine + 14 L-Lysine + 11 L-Tyrosine + 16 L-Threonine + 5 L-Cysteine + 12 L-Leucine + 5 L-Histidine + 16 L-Valine + 4 L-Proline + 18 L-Isoleucine | cytoplasm | - | - | -
PAS_chr3_0762 folding into c | PAS_chr3_0762_peptide -> PAS_chr3_0762_folding | cytoplasm | - | - | -
PAS_chr3_0762 Misfolding | PAS_chr3_0762_folding -> PAS_chr3_0762_misfolding | cytoplasm | - | - | -
PAS_chr3_0762 Misfolding | PAS_chr3_0762_misfolding -> PAS_chr3_0762_subunit | cytoplasm | - | - | -
r_PAS_chr3_0762_subunit_degradation | 287 H2O + 287 ATP + PAS_chr3_0762_subunit -> 287 H+ + 287 Phosphate + 10 L-Glutamine + 17 L-Glutamate + 287 ADP + 4 L-Methionine + 15 L-Serine + 24 L-Alanine + 10 L-Aspartate + 9 Glycine + 11 L-Asparagine + 17 L-Arginine + L-Tryptophan + 5 L-Phenylalanine + 16 L-Lysine + 5 L-Tyrosine + 11 L-Threonine + 2 L-Cysteine + 17 L-Leucine + 3 L-Histidine + 21 L-Valine + 6 L-Proline + 18 L-Isoleucine | cytoplasm | - | - | -
PAS_chr3_0776 folding into c | PAS_chr3_0776_peptide -> PAS_chr3_0776_folding | cytoplasm | - | - | -
PAS_chr3_0776 Misfolding | PAS_chr3_0776_folding -> PAS_chr3_0776_misfolding | cytoplasm | - | - | -
PAS_chr3_0776 Misfolding | PAS_chr3_0776_misfolding -> PAS_chr3_0776_subunit | cytoplasm | - | - | -
r_PAS_chr3_0776_subunit_degradation | 2741 H2O + 2741 ATP + PAS_chr3_0776_subunit -> 2741 H+ + 2741 Phosphate + 74 L-Glutamine + 137 L-Glutamate + 2741 ADP + 33 L-Methionine + 205 L-Serine + 88 L-Alanine + 123 L-Aspartate + 72 Glycine + 125 L-Asparagine + 61 L-Arginine + 20 L-Tryptophan + 114 L-Phenylalanine + 155 L-Lysine + 89 L-Tyrosine + 106 L-Threonine + 25 L-Cysteine + 263 L-Leucine + 53 L-Histidine + 114 L-Valine + 85 L-Proline + 168 L-Isoleucine | cytoplasm | - | - | -
PAS_chr3_0898 folding into c | PAS_chr3_0898_peptide -> PAS_chr3_0898_folding | cytoplasm | - | - | -
PAS_chr3_0898 Misfolding | PAS_chr3_0898_folding -> PAS_chr3_0898_misfolding | cytoplasm | - | - | -
PAS_chr3_0898 Misfolding | PAS_chr3_0898_misfolding -> PAS_chr3_0898_subunit | cytoplasm | - | - | -
r_PAS_chr3_0898_subunit_degradation | 1189 H2O + 1189 ATP + PAS_chr3_0898_subunit -> 1189 H+ + 1189 Phosphate + 35 L-Glutamine + 87 L-Glutamate + 1189 ADP + 22 L-Methionine + 84 L-Serine + 54 L-Alanine + 58 L-Aspartate + 48 Glycine + 40 L-Asparagine + 26 L-Arginine + 7 L-Tryptophan + 25 L-Phenylalanine + 59 L-Lysine + 29 L-Tyrosine + 51 L-Threonine + 7 L-Cysteine + 127 L-Leucine + 16 L-Histidine + 59 L-Valine + 28 L-Proline + 54 L-Isoleucine | cytoplasm | - | - | -
PAS_chr3_1057 folding into c | PAS_chr3_1057_peptide -> PAS_chr3_1057_folding | cytoplasm | - | - | -
PAS_chr3_1057 Misfolding | PAS_chr3_1057_folding -> PAS_chr3_1057_misfolding | cytoplasm | - | - | -
PAS_chr3_1057 Misfolding | PAS_chr3_1057_misfolding -> PAS_chr3_1057_subunit | cytoplasm | - | - | -
r_PAS_chr3_1057_subunit_degradation | 171 H2O + 171 ATP + PAS_chr3_1057_subunit -> 171 H+ + 171 Phosphate + 5 L-Glutamine + 6 L-Glutamate + 171 ADP + 3 L-Methionine + 9 L-Serine + 10 L-Alanine + 4 L-Aspartate + 8 Glycine + 6 L-Asparagine + 14 L-Arginine + L-Tryptophan + 3 L-Phenylalanine + 16 L-Lysine + 5 L-Tyrosine + 6 L-Threonine + L-Cysteine + 9 L-Leucine + 7 L-Histidine + 9 L-Valine + 4 L-Proline + 7 L-Isoleucine | cytoplasm | - | - | -
PAS_chr3_1069 folding into c | PAS_chr3_1069_peptide -> PAS_chr3_1069_folding | cytoplasm | - | - | -
PAS_chr3_1069 Misfolding | PAS_chr3_1069_folding -> PAS_chr3_1069_misfolding | cytoplasm | - | - | -
PAS_chr3_1069 Misfolding | PAS_chr3_1069_misfolding -> PAS_chr3_1069_subunit | cytoplasm | - | - | -
r_PAS_chr3_1069_subunit_degradation | 565 H2O + 565 ATP + PAS_chr3_1069_subunit -> 565 H+ + 565 Phosphate + 22 L-Glutamine + 36 L-Glutamate + 565 ADP + 10 L-Methionine + 47 L-Serine + 27 L-Alanine + 26 L-Aspartate + 10 Glycine + 21 L-Asparagine + 16 L-Arginine + 2 L-Tryptophan + 16 L-Phenylalanine + 40 L-Lysine + 17 L-Tyrosine + 13 L-Threonine + 4 L-Cysteine + 63 L-Leucine + 6 L-Histidine + 21 L-Valine + 7 L-Proline + 32 L-Isoleucine | cytoplasm | - | - | -
PAS_chr3_1083 folding into c | PAS_chr3_1083_peptide -> PAS_chr3_1083_folding | cytoplasm | - | - | -
PAS_chr3_1083 Misfolding | PAS_chr3_1083_folding -> PAS_chr3_1083_misfolding | cytoplasm | - | - | -
PAS_chr3_1083 Misfolding | PAS_chr3_1083_misfolding -> PAS_chr3_1083_subunit | cytoplasm | - | - | -
r_PAS_chr3_1083_subunit_degradation | 347 H2O + 347 ATP + PAS_chr3_1083_subunit -> 347 H+ + 347 Phosphate + 10 L-Glutamine + 22 L-Glutamate + 347 ADP + 8 L-Methionine + 20 L-Serine + 17 L-Alanine + 22 L-Aspartate + 20 Glycine + 14 L-Asparagine + 13 L-Arginine + 13 L-Phenylalanine + 16 L-Lysine + 3 L-Tyrosine + 14 L-Threonine + 26 L-Leucine + 10 L-Histidine + 13 L-Valine + 10 L-Proline + 17 L-Isoleucine | cytoplasm | - | - | -
PAS_chr3_1176 folding into c | PAS_chr3_1176_peptide -> PAS_chr3_1176_folding | cytoplasm | - | - | -
PAS_chr3_1176 Misfolding | PAS_chr3_1176_folding -> PAS_chr3_1176_misfolding | cytoplasm | - | - | -
PAS_chr3_1176 Misfolding | PAS_chr3_1176_misfolding -> PAS_chr3_1176_subunit | cytoplasm | - | - | -
r_PAS_chr3_1176_subunit_degradation | 549 H2O + 549 ATP + PAS_chr3_1176_subunit -> 549 H+ + 549 Phosphate + 24 L-Glutamine + 50 L-Glutamate + 549 ADP + 8 L-Methionine + 32 L-Serine + 27 L-Alanine + 56 L-Aspartate + 22 Glycine + 11 L-Asparagine + 20 L-Arginine + 3 L-Tryptophan + 18 L-Phenylalanine + 49 L-Lysine + 15 L-Tyrosine + 7 L-Threonine + 34 L-Leucine + 2 L-Histidine + 12 L-Valine + 16 L-Proline + 18 L-Isoleucine | cytoplasm | - | - | -
PAS_chr3_1200 folding into c | PAS_chr3_1200_peptide -> PAS_chr3_1200_folding | cytoplasm | - | - | -
PAS_chr3_1200 Misfolding | PAS_chr3_1200_folding -> PAS_chr3_1200_misfolding | cytoplasm | - | - | -
PAS_chr3_1200 Misfolding | PAS_chr3_1200_misfolding -> PAS_chr3_1200_subunit | cytoplasm | - | - | -
r_PAS_chr3_1200_subunit_degradation | 187 H2O + 187 ATP + PAS_chr3_1200_subunit -> 187 H+ + 187 Phosphate + 5 L-Glutamine + 17 L-Glutamate + 187 ADP + 2 L-Methionine + 14 L-Serine + 14 L-Alanine + 10 L-Aspartate + 8 Glycine + 3 L-Asparagine + 6 L-Arginine + 2 L-Tryptophan + L-Phenylalanine + 9 L-Lysine + L-Tyrosine + 3 L-Threonine + 5 L-Cysteine + 15 L-Leucine + 2 L-Histidine + 18 L-Valine + 2 L-Proline + 8 L-Isoleucine | cytoplasm | - | - | -
PAS_chr4_0041 folding into c | PAS_chr4_0041_peptide -> PAS_chr4_0041_folding | cytoplasm | - | - | -
PAS_chr4_0041 Misfolding | PAS_chr4_0041_folding -> PAS_chr4_0041_misfolding | cytoplasm | - | - | -
PAS_chr4_0041 Misfolding | PAS_chr4_0041_misfolding -> PAS_chr4_0041_subunit | cytoplasm | - | - | -
r_PAS_chr4_0041_subunit_degradation | 167 H2O + 167 ATP + PAS_chr4_0041_subunit -> 167 H+ + 167 Phosphate + 5 L-Glutamine + 12 L-Glutamate + 167 ADP + 2 L-Methionine + 8 L-Serine + 5 L-Alanine + 8 L-Aspartate + 7 Glycine + 6 L-Asparagine + 5 L-Arginine + L-Tryptophan + 7 L-Phenylalanine + 13 L-Lysine + 9 L-Tyrosine + 10 L-Threonine + 8 L-Leucine + 2 L-Histidine + 6 L-Valine + 4 L-Proline + 12 L-Isoleucine | cytoplasm | - | - | -
PAS_chr4_0066 folding into c | PAS_chr4_0066_peptide -> PAS_chr4_0066_folding | cytoplasm | - | - | -
PAS_chr4_0066 Misfolding | PAS_chr4_0066_folding -> PAS_chr4_0066_misfolding | cytoplasm | - | - | -
PAS_chr4_0066 Misfolding | PAS_chr4_0066_misfolding -> PAS_chr4_0066_subunit | cytoplasm | - | - | -
r_PAS_chr4_0066_subunit_degradation | 325 H2O + 325 ATP + PAS_chr4_0066_subunit -> 325 H+ + 325 Phosphate + 9 L-Glutamine + 18 L-Glutamate + 325 ADP + 9 L-Methionine + 20 L-Serine + 27 L-Alanine + 15 L-Aspartate + 15 Glycine + 7 L-Asparagine + 13 L-Arginine + L-Tryptophan + 11 L-Phenylalanine + 18 L-Lysine + 12 L-Tyrosine + 12 L-Threonine + L-Cysteine + 19 L-Leucine + 2 L-Histidine + 15 L-Valine + 9 L-Proline + 18 L-Isoleucine | cytoplasm | - | - | -
PAS_chr4_0082 folding into c | PAS_chr4_0082_peptide -> PAS_chr4_0082_folding | cytoplasm | - | - | -
PAS_chr4_0082 Misfolding | PAS_chr4_0082_folding -> PAS_chr4_0082_misfolding | cytoplasm | - | - | -
PAS_chr4_0082 Misfolding | PAS_chr4_0082_misfolding -> PAS_chr4_0082_subunit | cytoplasm | - | - | -
r_PAS_chr4_0082_subunit_degradation | 553 H2O + 553 ATP + PAS_chr4_0082_subunit -> 553 H+ + 553 Phosphate + 16 L-Glutamine + 35 L-Glutamate + 553 ADP + 6 L-Methionine + 32 L-Serine + 27 L-Alanine + 36 L-Aspartate + 36 Glycine + 20 L-Asparagine + 10 L-Arginine + 9 L-Tryptophan + 19 L-Phenylalanine + 15 L-Lysine + 7 L-Tyrosine + 33 L-Threonine + 3 L-Cysteine + 32 L-Leucine + 9 L-Histidine + 34 L-Valine + 15 L-Proline + 33 L-Isoleucine | cytoplasm | - | - | -
PAS_chr4_0094 folding into c | PAS_chr4_0094_peptide -> PAS_chr4_0094_folding | cytoplasm | - | - | -
PAS_chr4_0094 Misfolding | PAS_chr4_0094_folding -> PAS_chr4_0094_misfolding | cytoplasm | - | - | -
PAS_chr4_0094 Misfolding | PAS_chr4_0094_misfolding -> PAS_chr4_0094_subunit | cytoplasm | - | - | -
r_PAS_chr4_0094_subunit_degradation | 306 H2O + 306 ATP + PAS_chr4_0094_subunit -> 306 H+ + 306 Phosphate + 13 L-Glutamine + 19 L-Glutamate + 306 ADP + 5 L-Methionine + 9 L-Serine + 20 L-Alanine + 11 L-Aspartate + 16 Glycine + 7 L-Asparagine + 24 L-Arginine + 8 L-Phenylalanine + 30 L-Lysine + 6 L-Tyrosine + 8 L-Threonine + 3 L-Cysteine + 17 L-Leucine + 4 L-Histidine + 14 L-Valine + 8 L-Proline + 15 L-Isoleucine | cytoplasm | - | - | -
PAS_chr4_0107 folding into c | PAS_chr4_0107_peptide -> PAS_chr4_0107_folding | cytoplasm | - | - | -
PAS_chr4_0107 Misfolding | PAS_chr4_0107_folding -> PAS_chr4_0107_misfolding | cytoplasm | - | - | -
PAS_chr4_0107 Misfolding | PAS_chr4_0107_misfolding -> PAS_chr4_0107_subunit | cytoplasm | - | - | -
r_PAS_chr4_0107_subunit_degradation | 330 H2O + 330 ATP + PAS_chr4_0107_subunit -> 330 H+ + 330 Phosphate + 8 L-Glutamine + 9 L-Glutamate + 330 ADP + 3 L-Methionine + 13 L-Serine + 23 L-Alanine + 8 L-Aspartate + 36 Glycine + 12 L-Asparagine + 24 L-Arginine + L-Tryptophan + 5 L-Phenylalanine + 21 L-Lysine + 5 L-Tyrosine + 14 L-Threonine + 16 L-Leucine + 8 L-Histidine + 17 L-Valine + 11 L-Proline + 21 L-Isoleucine | cytoplasm | - | - | -
PAS_chr4_0131 folding into c | PAS_chr4_0131_peptide -> PAS_chr4_0131_folding | cytoplasm | - | - | -
PAS_chr4_0131 Misfolding | PAS_chr4_0131_folding -> PAS_chr4_0131_misfolding | cytoplasm | - | - | -
PAS_chr4_0131 Misfolding | PAS_chr4_0131_misfolding -> PAS_chr4_0131_subunit | cytoplasm | - | - | -
r_PAS_chr4_0131_subunit_degradation | 217 H2O + 217 ATP + PAS_chr4_0131_subunit -> 217 H+ + 217 Phosphate + 4 L-Glutamine + 13 L-Glutamate + 217 ADP + 3 L-Methionine + 11 L-Serine + 14 L-Alanine + 11 L-Aspartate + 10 Glycine + 5 L-Asparagine + 10 L-Arginine + 8 L-Phenylalanine + 15 L-Lysine + 4 L-Tyrosine + 7 L-Threonine + 20 L-Leucine + 4 L-Histidine + 14 L-Valine + 9 L-Proline + 6 L-Isoleucine | cytoplasm | - | - | -
PAS_chr4_0139 folding into c | PAS_chr4_0139_peptide -> PAS_chr4_0139_folding | cytoplasm | - | - | -
PAS_chr4_0139 Misfolding | PAS_chr4_0139_folding -> PAS_chr4_0139_misfolding | cytoplasm | - | - | -
PAS_chr4_0139 Misfolding | PAS_chr4_0139_misfolding -> PAS_chr4_0139_subunit | cytoplasm | - | - | -
r_PAS_chr4_0139_subunit_degradation | 504 H2O + 504 ATP + PAS_chr4_0139_subunit -> 504 H+ + 504 Phosphate + 10 L-Glutamine + 18 L-Glutamate + 504 ADP + 7 L-Methionine + 25 L-Serine + 30 L-Alanine + 18 L-Aspartate + 29 Glycine + 10 L-Asparagine + 30 L-Arginine + 7 L-Tryptophan + 15 L-Phenylalanine + 41 L-Lysine + 11 L-Tyrosine + 30 L-Threonine + 2 L-Cysteine + 21 L-Leucine + 15 L-Histidine + 36 L-Valine + 16 L-Proline + 18 L-Isoleucine | cytoplasm | - | - | -
PAS_chr4_0180 folding into c | PAS_chr4_0180_peptide -> PAS_chr4_0180_folding | cytoplasm | - | - | -
PAS_chr4_0180 Misfolding | PAS_chr4_0180_folding -> PAS_chr4_0180_misfolding | cytoplasm | - | - | -
PAS_chr4_0180 Misfolding | PAS_chr4_0180_misfolding -> PAS_chr4_0180_subunit | cytoplasm | - | - | -
r_PAS_chr4_0180_subunit_degradation | 152 H2O + 152 ATP + PAS_chr4_0180_subunit -> 152 H+ + 152 Phosphate + L-Glutamine + 11 L-Glutamate + 152 ADP + 5 L-Methionine + 3 L-Serine + 7 L-Alanine + 7 L-Aspartate + 6 Glycine + 5 L-Asparagine + 10 L-Arginine + L-Tryptophan + 5 L-Phenylalanine + 15 L-Lysine + 3 L-Tyrosine + 5 L-Threonine + 9 L-Leucine + 2 L-Histidine + 13 L-Valine + 5 L-Proline + 5 L-Isoleucine | cytoplasm | - | - | -
PAS_chr4_0201 folding into c | PAS_chr4_0201_peptide -> PAS_chr4_0201_folding | cytoplasm | - | - | -
PAS_chr4_0201 Misfolding | PAS_chr4_0201_folding -> PAS_chr4_0201_misfolding | cytoplasm | - | - | -
PAS_chr4_0201 Misfolding | PAS_chr4_0201_misfolding -> PAS_chr4_0201_subunit | cytoplasm | - | - | -
r_PAS_chr4_0201_subunit_degradation | 698 H2O + 698 ATP + PAS_chr4_0201_subunit -> 698 H+ + 698 Phosphate + 21 L-Glutamine + 26 L-Glutamate + 698 ADP + 14 L-Methionine + 26 L-Serine + 40 L-Alanine + 35 L-Aspartate + 73 Glycine + 28 L-Asparagine + 41 L-Arginine + 6 L-Tryptophan + 19 L-Phenylalanine + 28 L-Lysine + 21 L-Tyrosine + 27 L-Threonine + 7 L-Cysteine + 35 L-Leucine + 7 L-Histidine + 31 L-Valine + 25 L-Proline + 28 L-Isoleucine | cytoplasm | - | - | -
PAS_chr4_0208 folding into c | PAS_chr4_0208_peptide -> PAS_chr4_0208_folding | cytoplasm | - | - | -
PAS_chr4_0208 Misfolding | PAS_chr4_0208_folding -> PAS_chr4_0208_misfolding | cytoplasm | - | - | -
PAS_chr4_0208 Misfolding | PAS_chr4_0208_misfolding -> PAS_chr4_0208_subunit | cytoplasm | - | - | -
r_PAS_chr4_0208_subunit_degradation | 258 H2O + 258 ATP + PAS_chr4_0208_subunit -> 258 H+ + 258 Phosphate + 5 L-Glutamine + 15 L-Glutamate + 258 ADP + 4 L-Methionine + 10 L-Serine + 19 L-Alanine + 5 L-Aspartate + 15 Glycine + 6 L-Asparagine + 19 L-Arginine + L-Tryptophan + 10 L-Phenylalanine + 23 L-Lysine + 8 L-Tyrosine + 8 L-Threonine + L-Cysteine + 17 L-Leucine + 5 L-Histidine + 16 L-Valine + 7 L-Proline + 6 L-Isoleucine | cytoplasm | - | - | -
PAS_chr4_0211 folding into c | PAS_chr4_0211_peptide -> PAS_chr4_0211_folding | cytoplasm | - | - | -
PAS_chr4_0211 Misfolding | PAS_chr4_0211_folding -> PAS_chr4_0211_misfolding | cytoplasm | - | - | -
PAS_chr4_0211 Misfolding | PAS_chr4_0211_misfolding -> PAS_chr4_0211_subunit | cytoplasm | - | - | -
r_PAS_chr4_0211_subunit_degradation | 244 H2O + 244 ATP + PAS_chr4_0211_subunit -> 244 H+ + 244 Phosphate + 8 L-Glutamine + 16 L-Glutamate + 244 ADP + 2 L-Methionine + 12 L-Serine + 8 L-Alanine + 10 L-Aspartate + 7 Glycine + 4 L-Asparagine + 10 L-Arginine + 9 L-Phenylalanine + 20 L-Lysine + 3 L-Tyrosine + 11 L-Threonine + 20 L-Leucine + 3 L-Histidine + 19 L-Valine + 12 L-Proline + 15 L-Isoleucine | cytoplasm | - | - | -
PAS_chr4_0246 folding into c | PAS_chr4_0246_peptide -> PAS_chr4_0246_folding | cytoplasm | - | - | -
PAS_chr4_0246 Misfolding | PAS_chr4_0246_folding -> PAS_chr4_0246_misfolding | cytoplasm | - | - | -
PAS_chr4_0246 Misfolding | PAS_chr4_0246_misfolding -> PAS_chr4_0246_subunit | cytoplasm | - | - | -
r_PAS_chr4_0246_subunit_degradation | 366 H2O + 366 ATP + PAS_chr4_0246_subunit -> 366 H+ + 366 Phosphate + 8 L-Glutamine + 21 L-Glutamate + 366 ADP + 6 L-Methionine + 9 L-Serine + 18 L-Alanine + 20 L-Aspartate + 23 Glycine + 9 L-Asparagine + 21 L-Arginine + L-Tryptophan + 11 L-Phenylalanine + 25 L-Lysine + 6 L-Tyrosine + 13 L-Threonine + 26 L-Leucine + 9 L-Histidine + 26 L-Valine + 13 L-Proline + 18 L-Isoleucine | cytoplasm | - | - | -
PAS_chr4_0267 folding into c | PAS_chr4_0267_peptide -> PAS_chr4_0267_folding | cytoplasm | - | - | -
PAS_chr4_0267 Misfolding | PAS_chr4_0267_folding -> PAS_chr4_0267_misfolding | cytoplasm | - | - | -
PAS_chr4_0267 Misfolding | PAS_chr4_0267_misfolding -> PAS_chr4_0267_subunit | cytoplasm | - | - | -
r_PAS_chr4_0267_subunit_degradation | 165 H2O + 165 ATP + PAS_chr4_0267_subunit -> 165 H+ + 165 Phosphate + 6 L-Glutamine + 7 L-Glutamate + 165 ADP + 3 L-Methionine + 18 L-Serine + 4 L-Alanine + 5 L-Aspartate + 8 Glycine + 5 L-Asparagine + 12 L-Arginine + L-Phenylalanine + 15 L-Lysine + 5 L-Tyrosine + 3 L-Threonine + 8 L-Leucine + 2 L-Histidine + 12 L-Valine + 5 L-Proline + 9 L-Isoleucine | cytoplasm | - | - | -
PAS_chr4_0292 folding into c | PAS_chr4_0292_peptide -> PAS_chr4_0292_folding | cytoplasm | - | - | -
PAS_chr4_0292 Misfolding | PAS_chr4_0292_folding -> PAS_chr4_0292_misfolding | cytoplasm | - | - | -
PAS_chr4_0292 Misfolding | PAS_chr4_0292_misfolding -> PAS_chr4_0292_subunit | cytoplasm | - | - | -
r_PAS_chr4_0292_subunit_degradation | 175 H2O + 175 ATP + PAS_chr4_0292_subunit -> 175 H+ + 175 Phosphate + 7 L-Glutamine + 7 L-Glutamate + 175 ADP + 2 L-Methionine + 8 L-Serine + 13 L-Alanine + 7 L-Aspartate + 9 Glycine + 3 L-Asparagine + 13 L-Arginine + 8 L-Phenylalanine + 19 L-Lysine + 4 L-Tyrosine + 5 L-Threonine + 7 L-Leucine + 3 L-Histidine + 10 L-Valine + 4 L-Proline + 7 L-Isoleucine | cytoplasm | - | - | -